PROTEIN MODIFICATION in an organism or community that the file does not name
Subsystem of reduced_model_S3 (LewisLabUCSD/iCHO3K), a genome-scale metabolic model of an organism or community that the file does not name. It holds 3 reactions and 199 genes.

- h2o + protein-omega-n-(adenosine-5'-diphosphate-d-ribosyl)-l-arginine => protein-l-arginine + adpribose c15h21n5o14p2 in the cytosol. [Protein ADP-Ribosylarginine] Hydrolase, encoded by Adprh.
- atp c10h12n5o13p3 + protein-tyrosine => adp c10h12n5o10p2 + protein tyrosine phosphate in the cytosol. Receptor Protein-Tyrosine Kinase, encoded by Fgr or Matk or Dyrk4 or Btk or Fyn or Clk1 or Insrr or Musk or Map2k3 or Flt4 or Epha3 or Ros1 or Styk1 or Tnk2 or Ltk or Erbb3 or Map2k4 or Tie1 or Fgfr2 or Fgfr3 or Tesk2 or Epha8 or LOC100774072 or Map2k7 or Fgfr1 or Tyro3 or Jak2 or Abl1 or Ptk6 or Hck or Bmx or Flt1 or Csk or Dyrk1b or Tyk2 or Jak3 or Met or Ephb6 or Tesk1 or LOC100771767 or Frk or LOC100774485 or Ttk or Clk4 or Itk or Pdgfrb or LOC100767740 or Epha4 or Tek or Ptk2b or Flt3 or Map2k2 or Dyrk2 or Kdr or Ephb2 or Pdgfra or Epha7 or Tec or Blk or Map2k5 or Igf1r or Ntrk3 or Erbb2 or Lmtk3 or Epha2 or Abl2 or Dyrk3 or Epha5 or Egfr or Epha1 or Fer or Mertk or Ephb1 or Kit or Dyrk1a or Fgfr4 or Jak1 or Ddr2 or Mst1r or Lmtk2 or Syk or Ret or Axl or Spryd3 or Pbk or Ror2 or Ptk2 or Alk or Insr or Peak1 or Tnk1 or Clk2 or Erbb4 or Clk3 or Prag1 or Fes or Csf1r or Ephb3 or Lck or Epha10 or Ror1 or Ephb4 or Src or Ntrk1 or Ddr1 or Lyn.
- h2o + protein tyrosine phosphate => phosphate + protein-tyrosine in the cytosol. Protein-Tyrosine-Phosphate Phosphohydrolase, encoded by Mtmr3 or Ptprz1 or Ptpro or Cdkn3 or Ptprn2 or Dusp9 or Mtmr4 or Ptpn5 or Eya4 or Ptp4a2 or LOC100755361 or Dusp15 or Ssh2 or Dusp4 or Ptpre or Ptpn4 or LOC100757114 or Dusp18 or Dusp19 or Dusp2 or LOC100758361 or Ptpn20 or Dusp5 or Ptpn12 or Ptpn6 or Dusp22 or Cdc14b or Ubash3a or Ptprd or LOC100760949 or Ptpn1 or Dusp3 or Ptprg or Ptpn14 or Dusp26 or Ptprm or Ptprc or Ssh3 or LOC100762307 or Ptpn7 or Ptpn22 or Ptp4a1 or LOC100763249 or Dusp29 or Ptpmt1 or Pten or LOC100764354 or Dusp6 or Ptpn23 or Ptprr or Ptprh or Ptprb or Ptpn3 or Ptprj or Dusp7 or Cdc25b or Ptpn9 or LOC100766206 or Ptprf or Epm2a or Ptpru or Cdc25a or Dusp14 or Styxl2 or Dusp8 or LOC100768982 or Eya2 or Dusp1 or Ptpra or Pgp or Ptprs or Dusp11 or Ptpn11 or Dusp23 or Eya3 or Ptprt or Cdc14a or Eya1 or Ptp4a3 or Ssh1 or Ptpn18 or Cdc25c or Acp1 or Dusp10 or Ptprq or Dusp16 or Dusp12 or LOC103158664 or Ptpn2 or Ptpn21 or LOC113830718 or Dusp28.